ecoli_k12-draft (kshitijtandon/fisabio-gapseq-workshop): 3,8-divinyl-chlorophyllide a biosynthesis III (aerobic, light independent)
Organism: an organism or community that the file does not name
7 reactions and 3 genes.

1. Uroporphyrinogen-III carboxy-lyase, EC 4.1.1.37
   4 H+ + UroporphyrinogenIII => 4 CO2 + CoproporphyrinogenIII  (cytosol)
   Genes: NP_418425.1
   KEGG R03197; MetaNetX MNXR105140

2. Coproporphyrinogen:oxygen oxidoreductase(decarboxylating), EC 1.3.3.3
   2 H+ + O2 + CoproporphyrinogenIII => 2 H2O + 2 CO2 + ProtoporphyrinogenIX  (cytosol)
   Genes: NP_416931.1
   KEGG R03220; MetaNetX MNXR96880

3. Protoporphyrinogen-IX:oxygen oxidoreductase, EC 1.3.3.4
   3 O2 + 2 ProtoporphyrinogenIX => 6 H2O + 2 Protoporphyrin  (cytosol)
   Genes: NP_418292.1

4. protoporphyrinogen oxidase (aerobic), EC 1.3.3.4
   1.5 O2 + ProtoporphyrinogenIX => 3 H2O + Protoporphyrin  (cytosol)
   Genes: NP_418292.1

5. protoporphyrinogen oxidase (anaerobic), EC 1.3.3.4
   3 Fumarate + ProtoporphyrinogenIX => 3 Succinate + Protoporphyrin  (cytosol)
   Genes: NP_418292.1

6. coproporphyrinogen oxidase, EC 1.3.3.3
   2 H+ + 2 O2 + CoproporphyrinogenIII => 2 CO2 + 2 H2O2 + ProtoporphyrinogenIX  (cytosol)
   Genes: NP_416931.1

7. Uroporphyrinogen I carboxy-lyase, EC 4.1.1.37
   4 H+ + UroporphyrinogenI => 4 CO2 + CoproporphyrinogenI  (cytosol)
   Genes: NP_418425.1
   KEGG R04972; MetaNetX MNXR105141

Genes: NP_418425.1, NP_416931.1, NP_418292.1